Model Exported from COBRA Toolbox (emilpaulitz/PCM): Inositol phosphate metabolism
Organism: an organism or community that the file does not name
6 reactions and 2 genes.

1. 1D-myo-inositol 1-phosphate phosphohydrolase (R01185)
   H2O, water + Inositol 1-phosphate -> Orthophosphate + 2 H+, proton + myo-Inositol  (chloroplast)
   Genes: ATTul_0_1G37990
   Note: Imported from aragem model, gpr from Uniprot

2. ATP:1D-myo-inositol 3-phosphotransferase; (R07279)
   Adenosine 5-triphosphate + H+, proton + myo-Inositol -> Adenosine 5-diphosphate + 1D-myo-Inositol 3-phosphate  (chloroplast)
   Note: Evidence and GPR from Uniprot or BRENDA

3. 1D-myo-inositol 3-phosphate phosphohydrolase (R01187)
   H2O, water + 1D-myo-Inositol 3-phosphate -> Orthophosphate + 2 H+, proton + myo-Inositol  (chloroplast)
   Genes: ATTul_0_1G37990
   Note: Imported from aragem model, gpr from Uniprot

4. 1D-myo-inositol 4-phosphate phosphohydrolase (R01186)
   H2O, water + myo-Inositol 4-phosphate -> Orthophosphate + 2 H+, proton + myo-Inositol  (chloroplast)
   Genes: ATTul_0_1G37990
   Note: Imported from aragem model, gpr from Uniprot

5. D-glyceraldehyde-3-phosphate aldose-ketose-isomerase (R01015), EC 5.3.1.1
   Glyceraldehyde 3-phosphate -> glycerone phosphate  (chloroplast)
   Genes: ATTul_0_2G21180

6. D-glyceraldehyde-3-phosphate aldose-ketose-isomerase (reversible) (R01015_REV), EC 5.3.1.1
   glycerone phosphate -> Glyceraldehyde 3-phosphate  (chloroplast)
   Genes: ATTul_0_2G21180

Genes: ATTul_0_2G21180, ATTul_0_1G37990